# Folate transport and metabolism - Cobetia sp. UIB-001
KEGG pathway cobu04981
Organism: Cobetia sp. UIB-001 (Prokaryotes > Bacteria > other Gammaproteobacteria > Cobetia)
Projected from a reference pathway through KEGG orthologs, so not all of it need apply to this organism.
Only part of this genome's gene assignments is listed here.
Class: Organismal Systems > Digestive system

## Genes
mmuM (HA399_09210): homocysteine S-methyltransferase [K00547; EC 2.1.1.10]
